One subsystem of AGORA2 Escherichia coli 99 0814, a genome-scale metabolic model of Escherichia coli 99 0814, version 2.01: 4 reactions and 8 genes.

reaction | equation | compartment | EC | gene rule | PMID
4 hydroxybenzoate carboxy lyase phenol forming | 4-hydroxybenzoate + proton <-> Carbon dioxide + Phenol | cytosol | - | BC51_RS01175 or WP_001685947.1 | -
4-Nitrophenyl phosphate phosphohydrolase | 4-nitrophenyl phosphate(2-) + Water -> proton + hydrogenphosphate + 4-Hydroxynitrobenzene, p-Nitrophenol | cytosol | 3.1.3.1, 3.1.3.2, 3.1.3.41 | (WP_001685351.1 or BC51_RS21005) or (WP_000985542.1 or WP_000114286.1) | -
ATP:anthranilate N-adenylyltransferase | anthranilate + ATP <-> N-Adenylylanthranilate + Diphosphate | cytosol | - | BC51_RS22365 | -
Acylamide aminohydrolase | Benzamide + Water -> benzoate + Ammonium | cytosol | 3.5.1.4 | BC51_RS21990 | -

Genes: BC51_RS01175, WP_001685947.1, WP_001685351.1, BC51_RS21005, WP_000985542.1, WP_000114286.1, BC51_RS22365, BC51_RS21990

Subsystem: Aminobenzoate degradation